Glutathione metabolism in an organism or community that the file does not name
Subsystem of Metamodel_130_non_blocked (migp11/consistency-analysis), a genome-scale metabolic model of an organism or community that the file does not name. It holds 8 reactions.
The model file names no subsystems; reactions are grouped by the subsystem or pathway that their identifiers have in BiGG, VMH, KEGG or MetaCyc, so a group may be only a fragment of its pathway.

1. glutathione:NADP+ oxidoreductase, EC 1.6.4.2, 1.8.1.7
   2 GSH + NADP <=> Oxidized glutathione + H+ + NADPH  (cytosol)

2. Glutathione:hydrogen-peroxide oxidoreductase, EC 1.11.1.9
   2 GSH + H2O2 => Oxidized glutathione + 2 H2O  (cytosol)

3. glutathione hydralase (periplasmic), EC 2.3.2.2, 3.4.19.13
   GSH + H2O <=> Cys-Gly + DL-Glutaminic acid  (cytosol)

4. L-Glutamate:L-cysteine gamma-ligase (ADP-forming), EC 6.3.2.2
   ATP + L-Cysteine + DL-Glutaminic acid => Phosphate + ADP + H+ + gamma-Glutamylcysteine  (cytosol)

5. gamma-L-Glutamyl-L-cysteine:glycine ligase (ADP-forming), EC 6.3.2.3
   gamma-Glutamylcysteine + ATP + Glycine => Phosphate + ADP + GSH + H+  (cytosol)

6. gamma-L-Glutamyl-L-cysteinyl-glycine:spermidine ligase (ADP-forming), EC 6.3.1.8, 6.3.1.9
   ATP + GSH + Spermidine => ADP + Phosphate + H+ + Glutathionylspermidine  (cytosol)

7. gamma-L-Glutamyl-L-cysteinyl-glycine:spermidine amidase, EC 3.5.1.-, 3.5.1.78
   Glutathionylspermidine + H2O <=> Spermidine + GSH  (cytosol)

8. membrane alanyl aminopeptidase, EC 3.4.11.1, 3.4.11.2, 3.4.11.23
   Cys-Gly + H2O <=> L-Cysteine + Glycine  (cytosol)